MycoTube_base (Unsaif/metabolic_modelling_advancements): Exchange and demand reactions
Organism: an organism or community that the file does not name
128 reactions.

Boundary reactions, extracellular space, both ways: D-Glucose; H2O; H+; 2-Phosphoglycolate; L-Leucine; Chloride; L-alanine-D-glutamate-meso-2,6-diaminoheptanedioate-D-alanine; 5-Methylthio-D-ribose; Acetoacetate; Acetaldehyde; Acetate; Choline; Phosphate; Acetyl-cystine-bimane; Ammonium; Acetamide; L-Malate; D-Alanyl-D-alanine; L-Asparagine; D-Alanine; Glycine; L-Serine; L-Threonine; L-Arginine; Maltose; Amylose (n=300 repeat units, alpha-1,4-glc); N-Acetyl-D-glucosamine(anhydrous)N-Acetylmuramic acid; Fe3+; L-Lysine; Ornithine; Arsenite; Arsenate; Potassium; L-Proline; Beta-Alanine; Methanol; Bimane; Butyrate (n-C4:0); Benzoate; Calcium; Cellulose (n=6 repeating units); Citrate; Magnesium; Mn2+; Co2+; Zinc; Succinate; Formate; Oxalate; CO2; L-Carnitine; Cu2+; O2; Cytidine; Decanoate (n-C10:0); D-Serine; D-Galacturonate; Ethanolamine; Ethanol; H2; Fe2+; Enterochelin; Fe-enterobactin; Fumarate; D-Glucose 1-phosphate; D-Galactose; D-Gluconate; D-Glucuronate; Beta-1,3/1,4-glucan (Barley, n=6, Glc beta1->3,4 Glc); Beta-1,3/1,4-glucan (Barley, n=4, Glc beta1->3,4 Glc); Glycerol 3-phosphate; Glycine betaine; Glycogen (n=1500 repeat units) (glc alpha 1,4/6 glc); Glycerol; Guanine; Hydrogen sulfide; 3-hydroxycinnamic acid; 4-Hydroxyphenylacetate; Hypoxanthine; Hexanoate (n-C6:0); Taurine; L-Isoleucine; Myo-Inositol; Lactose; L-Lactate; Maltoheptaose; Two linked disacharide pentapeptide murein units (uncrosslinked, middle of chain); Two disacharide linked murein units, pentapeptide crosslinked tetrapeptide (A2pm->D-ala) (middle of chain); Two disacharide linked murein units, pentapeptide corsslinked tripeptide (A2pm->A2pm) (middle of chain); Three linked disacharide pentapeptide murein units (uncrosslinked, middle of chain); Three disacharide linked murein units (pentapeptide crosslinked tetrapeptide (A2pm->D-ala) tetrapeptide corsslinked tetrapeptide (A2pm->D-ala)) (middle of chain); Molybdate; Undecaprenyl-diphospho-N-acetylmuramoyl-(N-acetylglucosamine)-L-ala-D-glu-meso-2,6-diaminopimeloyl-D-ala-D-ala; Undecaprenyl diphosphate; Methanesulfonate; Nitrite; Nitrate; Nitric oxide; Undecaprenyl diphosphate galactose-rhamnose-mannose-abequose-acetyl; Octanoate (n-C8:0); Phenylacetic acid; Phthiocerol dimycocerosate A (Mtb); Propionate (n-C3:0); Phenol phthiocerol dimycocerosate (Mtb); Putrescine; Pyruvate; Sulfate; Urate; L-Valine; Spermidine; D-Ribose; Salmochelin-S4-Fe-III; Salmochelin-S4; D-Sorbitol; Shikimate; Sulfur; L-tartrate; Toluene; Trehalose; Thiosulfate; Xanthosine; Xylotriose; D-Xylose.
Boundary reactions, cytosol, leaves the system: 4-Hydroxy-benzyl alcohol; Bis-molybdopterin guanine dinucleotide; Heme O; Molybdate; Siroheme.